A KEGG organism pathway
Organism: Bacillus sp. N1-1 (Prokaryotes > Bacteria > Bacilli > Bacillus)
The steps and any description are KEGG's general ones. This genome's genes are matched to them by orthology.
Only part of this genome's gene assignments is listed here.

[Reaction sequence 1 (genes listed for only part of it)]
(1) Pyruvate => (R)-2-Methylmalate. Reaction R07399.
(2) (R)-2-Methylmalate <=> 2-Methylmaleate. (R)-2-Methylmalate <=> 2-Methylmaleate + H2O (R03896, EC 4.2.1.35). Catalysed by 3-isopropylmalate/(R)-2-methylmalate dehydratase large subunit: leuC (GNK04_18245); 3-isopropylmalate/(R)-2-methylmalate dehydratase small subunit: leuD (GNK04_18240).
(3) 2-Methylmaleate <=> D-erythro-3-Methylmalate. 2-Methylmaleate + H2O <=> D-erythro-3-Methylmalate (R03898, EC 4.2.1.35). Catalysed by 3-isopropylmalate/(R)-2-methylmalate dehydratase large subunit: leuC; 3-isopropylmalate/(R)-2-methylmalate dehydratase small subunit: leuD.
(4) D-erythro-3-Methylmalate <=> 2-Oxobutanoate. 2-Oxobutanoate + CO2 + NADH + H+ <=> D-erythro-3-Methylmalate + NAD+ (R00994, EC 1.1.1.85). Catalysed by 3-isopropylmalate dehydrogenase: leuB (GNK04_18250).

[Further reactions]
  Pyruvate => (S)-2-Acetolactate. (S)-2-Acetolactate + CO2 <=> 2 Pyruvate (R00226, EC 2.2.1.6). Catalysed by acetolactate synthase I/III small subunit: ilvN (GNK04_18265).
  Itaconate <=> Itaconyl-CoA. ATP + Itaconate + CoA <=> ADP + Orthophosphate + Itaconyl-CoA (R02404, EC 6.2.1.5). Catalysed by succinyl-CoA synthetase alpha subunit: sucD (GNK04_10260); succinyl-CoA synthetase beta subunit: sucC (GNK04_10255).

The pathway described above: C5-Branched dibasic acid metabolism - Bacillus sp. N1-1
KEGG pathway bacn00660
Class: Metabolism > Carbohydrate metabolism
